4-hydroxyacetophenone degradation in Nostoc punctiforme
Subsystem of Nostoc-punctiforme (paromita98/RECONSTRUCTION-OF-GENOME-SCALE-METABOLIC-MODEL), a genome-scale metabolic model of Nostoc punctiforme. It holds 4 reactions and 5 genes.

- H2O + NAD + 4-Hydroxymuconic semialdehyde -> 2 H+ + NADH + Maleylacetate in the cytosol. 4-Hydroxymuconic-semialdehyde:NAD+ oxidoreductase (EC 1.2.1.61), encoded by NC_010628_1_1438454_1439893 or NC_010628_1_5750450_5749086 or NC_010628_1_6551374_6552804. KEGG R05236; MetaNetX MNXR109412.
- H+ + NADH + Maleylacetate -> NAD + 3-Oxoadipate in the cytosol. 3-oxoadipate:NAD+ oxidoreductase (EC 1.3.1.32), encoded by NC_010628_1_1438454_1439893 or NC_010628_1_5750483_5749086 or NC_010628_1_6551377_6552798. KEGG R02988; MetaNetX MNXR107871.
- H+ + NADPH + Maleylacetate -> NADP + 3-Oxoadipate in the cytosol. 3-oxoadipate:NADP+ oxidoreductase (EC 1.3.1.32), encoded by NC_010628_1_1438454_1439893 or NC_010628_1_5750483_5749086 or NC_010628_1_6551377_6552798. KEGG R02989; MetaNetX MNXR107872.
- H+ + NADH + 5-Methylmaleylacetate -> NAD + 2-Methyl-3-oxoadipate in the cytosol. maleylacetate reductase (EC 1.3.1.32), encoded by NC_010628_1_1438454_1439893 or NC_010628_1_5750483_5749086 or NC_010628_1_6551377_6552798.

Genes: NC_010628_1_1438454_1439893, NC_010628_1_5750483_5749086, NC_010628_1_6551377_6552798, NC_010628_1_5750450_5749086, NC_010628_1_6551374_6552804